Cardiolipin Biosynthesis CL(i-12:0/14:0/a-17:0/i-17:0) (SMP0231104)

Organism: Homo sapiens
Category: Metabolite Pathway / Metabolic

Summary:
Cardiolipin (CL) is an important component of the inner mitochondrial membrane where it constitutes about 20% of the total lipid composition. It is essential for the optimal function of numerous enzymes that are involved in mitochondrial energy metabolism (Wikipedia). Cardiolipin biosynthesis occurs mainly in the mitochondria, but there also exists an alternative synthesis route for CDP-diacylglycerol that takes place in the endoplasmic reticulum. This second route may supplement this pathway. All membrane-localized enzymes are coloured dark green in the image. First, dihydroxyacetone phosphate (or glycerone phosphate) from glycolysis is used by the cytosolic enzyme glycerol-3-phosphate dehydrogenase [NAD(+)] to synthesize sn-glycerol 3-phosphate. Second, the mitochondrial outer membrane enzyme glycerol-3-phosphate acyltransferase esterifies an acyl-group to the sn-1 position of sn-glycerol 3-phosphate to form 1-acyl-sn-glycerol 3-phosphate (lysophosphatidic acid or LPA). Third, the enzyme 1-acyl-sn-glycerol-3-phosphate acyltransferase converts LPA into phosphatidic acid (PA or 1,2-diacyl-sn-glycerol 3-phosphate) by esterifying an acyl-group to the sn-2 position of the glycerol backbone. PA is then transferred to the inner mitochondrial membrane to continue cardiolipin synthesis. Fourth, magnesium-dependent phosphatidate cytidylyltransferase catalyzes the conversion of PA into CDP-diacylglycerol. Fifth, CDP-diacylglycerol--glycerol-3-phosphate 3-phosphatidyltransferase synthesizes phosphatidylglycerophosphate (PGP). Sixth, phosphatidylglycerophosphatase and protein-tyrosine phosphatase dephosphorylates PGP to form phosphatidylglycerol (PG). Last, cardiolipin synthase catalyzes the synthesis of cardiolipin by transferring a phosphatidyl group from a second CDP-diacylglycerol to PG. It requires a divalent metal cation cofactor.

References:
PMID 16678169, PMID 21173190, PMID 22409430, PMID 18238778, PMID 24549054, PMID 7772607, PMID 14702039, PMID 17974005